Peptidoglycan biosynthesis in Acetobacter nitrogenifigens DSM 23921 = NBRC 105050
Subsystem of Acetobacter_nitrogenifigens_DSM_23921_SEED_model (sandialabs/RetSynth), a genome-scale metabolic model of Acetobacter nitrogenifigens DSM 23921 = NBRC 105050. It holds 6 reactions and 4 genes.
The model file names no subsystems; reactions are grouped by the subsystem or pathway that their identifiers have in BiGG, VMH, KEGG or MetaCyc, so a group may be only a fragment of its pathway.

- Bactoprenyl diphosphate + H2O → H+ + Phosphate + Undecaprenylphosphate in the cytosol_0. Undecaprenyl-diphosphate phosphohydrolase (EC 3.6.1.27), encoded by kb|g.206997.CDS.3441.
- UDP-N-acetylmuramoyl-L-alanyl-D-glutamyl-6-carboxy-L-lysyl-D-alanyl- D-alanine + Undecaprenylphosphate ⇌ Undecaprenyl-diphospho-N-acetylmuramoyl-L-alanyl-D-glutamyl-meso-2-6-diaminopimeloyl-D-alanyl-D-alanine + UMP in the cytosol_0. UDPMurAc(oyl-L-Ala-D-gamma-Glu-L-Lys-D-Ala-D-Ala):undecaprenyl- (EC 2.7.8.13), encoded by kb|g.206997.CDS.2430.
- UDPMurAc(oyl-L-Ala-D-gamma-Glu-L-Lys-D-Ala-D-Ala) + Undecaprenylphosphate ⇌ UMP + MurAc(oyl-L-Ala-D-gamma-Glu-L-Lys-D-Ala-D-Ala)-diphospho- undecaprenol in the cytosol_0. UDPMurAc(oyl-L-Ala-D-gamma-Glu-L-Lys-D-Ala-D-Ala):undecaprenyl- (EC 2.7.8.13), encoded by kb|g.206997.CDS.2430.
- MurAc(oyl-L-Ala-D-gamma-Glu-L-Lys-D-Ala-D-Ala)-diphospho- undecaprenol + UDP-N-acetylglucosamine ⇌ UDP + Undecaprenyl-diphospho-N-acetylmuramoyl-(N-acetylglucosamine)-L-alanyl-gamma-D-glutamyl-L-lysyl-D-alanyl-D-alanine in the cytosol_0. UDP-N-acetylglucosamine-N-acetylmuramyl-(pentapeptide)pyrophosphoryl-undecaprenol N-acetylglucosamine transferase (EC 2.4.1.227), encoded by kb|g.206997.CDS.2852.
- ATP + NH3 + Undecaprenyl-diphospho-N-acetylmuramoyl-(N-acetylglucosamine)-L-alanyl-gamma-D-glutamyl-L-lysyl-D-alanyl-D-alanine → H+ + Phosphate + Undecaprenyl-diphospho-N-acetylmuramoyl-(N-acetylglucosamine)-L-alanyl-D-isoglutaminyl-L-lysyl-D-alanyl-D-alanine + ADP in the cytosol_0. Undecaprenyl-diphospho-N-acetylmuramoyl-(N-acetylglucosamine)- (EC 6.3.1.2), encoded by kb|g.206997.CDS.1400.
- Undecaprenyl-diphospho-N-acetylmuramoyl-L-alanyl-D-glutamyl-meso-2-6-diaminopimeloyl-D-alanyl-D-alanine + UDP-N-acetylglucosamine ⇌ UDP + Undecaprenyl-diphospho-N-acetylmuramoyl--N-acetylglucosamine-L-ala-D-glu-meso-2-6-diaminopimeloyl-D-ala-D-ala in the cytosol_0. UDP-N-acetylglucosamine-N-acetylmuramyl-(pentapeptide)pyrophosphoryl-undecaprenol N-acetylglucosamine transferase (EC 2.4.1.227), encoded by kb|g.206997.CDS.2852.

Genes: kb|g.206997.CDS.1400, kb|g.206997.CDS.3441, kb|g.206997.CDS.2852, kb|g.206997.CDS.2430